# beta-Lactam resistance - Staphylococcus aureus subsp. aureus 71193 (MSSA)
KEGG pathway sud01501
Organism: Staphylococcus aureus subsp. aureus 71193 (MSSA) (Prokaryotes > Bacteria > Bacilli > Staphylococcus)
Genes are placed on KEGG's reference pathway by orthology. The organism may not use every step.
Class: Human Diseases > Drug resistance: antimicrobial

## Interactions and regulation (reference wiring, genes placed by orthology)
* ST398NM01_2020 [blaZ] inhibits beta-Lactam antibiotics.
* beta-Lactam antibiotics inhibits ST398NM01_1178 [pbpA], ST398NM01_1450 [mrcA], ST398NM01_1617 [pbp3] and ST398NM01_0722 [abcA].
* beta-Lactam antibiotics indirectly activates ST398NM01_0986 [oppA] group (ST398NM01_0986 [oppA], ST398NM01_0991 [oppA], ST398NM01_0982 [oppB], ST398NM01_0987 [oppB], ST398NM01_0983 [oppC], ST398NM01_0988 [oppC], ST398NM01_0984 [oppD], ST398NM01_0989 [oppD], ST398NM01_0985 [oppF], ST398NM01_2854 [oppF]).
* beta-Lactam antibiotics activates ST398NM01_2019 [blaR1].
* ST398NM01_2019 [blaR1] inhibits ST398NM01_2018 [blaI].
* ST398NM01_2018 [blaI] represses expression of ST398NM01_2020 [blaZ].

## Genes
* ST398NM01_0986: OppA [K15580]
* ST398NM01_0991: OppA [K15580]
* ST398NM01_0982: OppB [K15581]
* ST398NM01_0987: OppB [K15581]
* ST398NM01_0983: OppC [K15582]
* ST398NM01_0988: OppC [K15582]
* ST398NM01_0984: OppD [K15583]
* ST398NM01_0989: OppD [K15583]
* ST398NM01_0985: OppF [K10823]
* ST398NM01_2854: OppF [K10823]
* ST398NM01_2019: hypothetical protein [K02172]
* ST398NM01_2018: MecI [K02171]
* ST398NM01_2020: Beta-lactamase [K18766; EC 3.5.2.6]
* ST398NM01_0722: Multidrug resistance ABC transporter ATP-binding and permease protein [K18104; EC 7.6.2.2]
* ST398NM01_1178: Division specific D,D-transpeptidase [K12552; EC 3.4.-.-]
* ST398NM01_1617: Penicillin binding protein transpeptidase [K12553; EC 3.4.-.-]
* ST398NM01_1450: hypothetical protein [K05366; EC 2.4.99.28, 3.4.16.4]

## Modules complete in this genome
* beta-Lactam resistance, Bla system (M00627)
